Streptococcus_ratti_FA-1_=_DSM_20564_SEED_model (opencobra/COBRA.papers): Methane metabolism
Organism: Streptococcus ratti
3 reactions and 5 genes.
The model file names no subsystems; reactions are grouped by the subsystem or pathway that their identifiers have in BiGG, VMH, KEGG or MetaCyc, so a group may be only a fragment of its pathway.

- ATP + D-fructose-6-phosphate <-> ADP + H+ + D-fructose-1,6-bisphosphate in the cytosol_0. ATP:D-fructose-6-phosphate 1-phosphotransferase (EC 2.7.1.11), encoded by SRA_RS05505.
- H2O + D-fructose-1,6-bisphosphate -> Phosphate + D-fructose-6-phosphate in the cytosol_0. D-Fructose-1,6-bisphosphate 1-phosphohydrolase (EC 3.1.3.11), encoded by SRA_RS03135.
- D-fructose-1,6-bisphosphate <-> Glycerone-phosphate + Glyceraldehyde3-phosphate in the cytosol_0. D fructose 1 6 bisphosphate D glyceraldehyde 3 phosphate lyase glycerone phosphate forming (EC 4.1.2.13), encoded by SRA_RS00180 or SRA_RS09445 or SRA_RS03500.